De Novo Triacylglycerol Biosynthesis TG(16:0/14:0/20:2(11Z,14Z)) (PW141749)

Organism: Mus musculus
Category: Metabolic
Propagated by homology from PW033629

Summary:
A triglyceride (TG, triacylglycerol, TAG, or triacylglyceride) is an ester derived from glycerol and three fatty acids. Triglycerides are the main constituents of body fat in humans and other animals, as well as vegetable fat. They are also present in the blood to enable the bidirectional transference of adipose fat and blood glucose from the liver, and are a major component of human skin oils. (Wikipedia) De novo biosynthesis of triglycerides is also known as the phosphatidic acid pathway, and it is mainly associated with the liver and adipose tissue. All membrane-localized enzymes are coloured dark green in the image. First, dihydroxyacetone phosphate (or glycerone phosphate) from glycolysis is used by the cytosolic enzyme glycerol-3-phosphate dehydrogenase [NAD(+)] to synthesize sn-glycerol 3-phosphate. Second, the mitochondrial outer membrane enzyme glycerol-3-phosphate acyltransferase esterifies an acyl-group to the sn-1 position of sn-glycerol 3-phosphate to form 1-acyl-sn-glycerol 3-phosphate (lysophosphatidic acid or LPA). The next three steps are localized to the endoplasmic reticulum membrane. The enzyme 1-acyl-sn-glycerol-3-phosphate acyltransferase converts LPA into phosphatidic acid (1,2-diacyl-sn-glycerol 3-phosphate) by esterifying an acyl-group to the sn-2 position of the glycerol backbone. Next, magnesium-dependent phosphatidate phosphatase catalyzes the conversion of phosphatidic acid into diacylglycerol. Last, the enzyme diacylglycerol O-acyltransferase synthesizes triacylglycerol from diacylglycerol and a fatty acyl-CoA.

Proteins:
Glycerol-3-phosphate dehydrogenase [NAD(+)], cytoplasmic (Gpd1, P13707); Glycerol-3-phosphate dehydrogenase [NAD(+)], cytoplasmic (Gpd1, Q5DTS5); Glycerol-3-phosphate acyltransferase; 1-acyl-sn-glycerol-3-phosphate acyltransferase

Genes in the diagram:
Gpam, Agpat1, Lpin1, Dgat1

Metabolites:
Coenzyme A; DG(16:0/14:0/0:0); Dihydroxyacetone phosphate; Eicosadienoyl-CoA; Glycerol 3-phosphate; Hydrogen Ion; LysoPA(16:0/0:0); NAD; NADH; PA(16:0/14:0); Phosphate; Tetradecanoyl-CoA ; TG(16:0/14:0/20:2(11Z,14Z)); Water

Reactions among these elements:
1. Dihydroxyacetone phosphate + NADH => Glycerol 3-phosphate + NAD; catalysed by Glycerol-3-phosphate dehydrogenase [NAD(+)], cytoplasmic (Gpd1)
2. LysoPA(16:0/0:0) + Tetradecanoyl-CoA  => Coenzyme A + PA(16:0/14:0); catalysed by 1-Acyl-sn-glycerol-3-phosphate acyltransferase
3. PA(16:0/14:0) + Water => DG(16:0/14:0/0:0) + Phosphate; catalysed by Phosphatidate phosphatase
4. DG(16:0/14:0/0:0) + Eicosadienoyl-CoA => TG(16:0/14:0/20:2(11Z,14Z)) + Coenzyme A; catalysed by Diacylglycerol O-acyltransferase